Drug metabolism in Escherichia coli P0299438 2
Subsystem of AGORA2 Escherichia coli P0299438 2, a genome-scale metabolic model of Escherichia coli P0299438 2, version 2.01. It holds 185 reactions and 4 genes.

reaction | equation | compartment | EC | gene rule | PMID
1HIBUP_S_GLCAASE: 1-hydroxy S-ibuprofen beta-glucuronidase | 1-hydroxy S-ibuprofen-glucuronide + H2O => 1-hydroxy S-ibuprofen + D-glucuronate + H+ | cytosol | - | 1116152.3.1450_56.peg | -
1HMDGLUC_GLCAASE: 1-OH-midazolam-glucuronide beta-glucuronidase | 1-OH-midazolam-glucuronide + H2O => 1-OH-midazolam + D-glucuronate | cytosol | - | 1116152.3.1450_56.peg | -
2HATVACIDGLUC_GLCAASE: 2-hydroxy-atorvastatin-acyl-glucuronide beta-glucuronidase | 2-hydroxy-atorvastatin-acyl-glucuronide + H2O => 2-hydroxy-atorvastatin-acid / ortho-hydroxy-atorvastatin acid + D-glucuronate + H+ | cytosol | - | 1116152.3.1450_56.peg | -
2HATVLACGLUC_GLCAASE: 2-hydroxy-atorvastatin-lactone-glucuronide beta-glucuronidase | 2-hydroxy-atorvastatin-lactone-glucuronide + H2O => 2-hydroxy-atorvastatin-lactone / ortho-hydroxy-atorvastatin lactone + D-glucuronate | cytosol | - | 1116152.3.1450_56.peg | -
2HIBUP_S_GLCAASE: 2-hydroxy-S-ibuprofen beta-glucuronidase | 2-hydroxy S-ibuprofen-glucuronide + H2O => 2-hydroxy-S-ibuprofen + D-glucuronate + H+ | cytosol | - | 1116152.3.1450_56.peg | -
2OH_CBZ_GLC_GLCAASE: 2-Hydroxy Carbamazepine Glucuronide beta-glucuronidase | 2-Hydroxy Carbamazepine Glucuronide + H2O => 2-Hydroxycarbamazepine + D-glucuronate | cytosol | - | 1116152.3.1450_56.peg | -
2OH_MTZ_GLC_GLCAASE: 2-Hydroxymetronidazole Glucuronide beta-glucuronidase | 2-Hydroxymetronidazole Glucuronide + H2O => 2-Hydroxymetronidazole + D-glucuronate | cytosol | - | 1116152.3.1450_56.peg | -
3HIBUP_S_GLCAASE: 3-hydroxy S-ibuprofen beta-glucuronidase | 3-hydroxy S-ibuprofen-glucuronide + H2O => 3-hydroxy S-ibuprofen + D-glucuronate + H+ | cytosol | - | 1116152.3.1450_56.peg | -
3OH_CBZ_GLC_GLCAASE: 3-Hydroxy Carbamazepine Glucuronide beta-glucuronidase | 3-Hydroxy Carbamazepine Glucuronide + H2O => 3-Hydroxycarbamazepine + D-glucuronate | cytosol | - | 1116152.3.1450_56.peg | -
3OH_DLOR_GLC_GLCAASE: 3-Hydroxydesloratadine Glucuronide beta-glucuronidase | 3-Hydroxydesloratadine Glucuronide + H2O => 3-Hydroxydesloratadine + D-glucuronate | cytosol | - | 1116152.3.1450_56.peg | -
3OH_MDEA_GLC_GLCAASE: 3-Hydroxy N-Desethylamiodarone Glucuronide (3-Hydroxy_MDEA_Glc) (M15) beta-glucuronidase | 3-Hydroxy N-Desethylamiodarone Glucuronide (3-Hydroxy_MDEA_Glc) (M15) + H2O => 3-Hydroxy N-Desethylamiodarone (3-Hydroxy_MDEA) (M8) + D-glucuronate | cytosol | - | 1116152.3.1450_56.peg | -
3OH_MXN_GLC_GLCAASE: 3-Hydroxymorphinan O-Glucuronide beta-glucuronidase | 3-Hydroxymorphinan O-Glucuronide + H2O => 3-Hydroxymorphinan + D-glucuronate | cytosol | - | 1116152.3.1450_56.peg | -
4DH_TPNO_1GLC_GLCAASE: 4-Dehydroxytempol 1-O-Glucuronide beta-glucuronidase | 4-Dehydroxytempol 1-O-Glucuronide + H2O => 4-Dehydroxytempol + D-glucuronate + H+ | cytosol | - | 1116152.3.1450_56.peg | -
4HMDGLUC_GLCAASE: 4-OH-midazolam-glucuronide beta-glucuronidase | 4-OH-midazolam-glucuronide + H2O => 4-OH-midazolam + D-glucuronate | cytosol | - | 1116152.3.1450_56.peg | -
4OH_DCF_GLC_GLCAASE: 4-Hydroxydiclofenac Glucuronide beta-glucuronidase | 4-Hydroxydiclofenac Glucuronide + H2O => 4-Hydroxydiclofenac + D-glucuronate + H+ | cytosol | - | 1116152.3.1450_56.peg | -
4OH_KP_GLC_GLCAASE: 4-Hydroxybenzyl Ketoprofen Glucuronide beta-glucuronidase | 4-Hydroxybenzyl Ketoprofen Glucuronide + H2O => 4-Hydroxybenzyl Ketoprofen + D-glucuronate + H+ | cytosol | - | 1116152.3.1450_56.peg | -
4OH_LEVOLE_GLC_GLCAASE: 4-Hydroxy Levamisole Glucuronide beta-glucuronidase | 4-Hydroxy Levamisole Glucuronide + H2O => 4-Hydroxy Levamisole (M1) + D-glucuronate | cytosol | - | 1116152.3.1450_56.peg | -
4OH_METH_GLC_GLCAASE: 4-Hydroxymethamphetamine Glucuronide beta-glucuronidase | 4-Hydroxymethamphetamine Glucuronide + H2O => 4-Hydroxymethamphetamine + D-glucuronate + H+ | cytosol | - | 1116152.3.1450_56.peg | -
4OH_PROPL_GLC_GLCAASE: 4-Hydroxypropranolol Glucuronide beta-glucuronidase | 4-Hydroxypropranolol Glucuronide + H2O => 4-Hydroxypropanolol + D-glucuronate | cytosol | - | 1116152.3.1450_56.peg | -
4OH_TRZ_GLC_GLCAASE: 4-Hydroxy Triazolam Glucuronide beta-glucuronidase | 4-Hydroxy Triazolam Glucuronide + H2O => 4-Hydroxytriazolam + D-glucuronate | cytosol | - | 1116152.3.1450_56.peg | -
4OH_VCZ_GLC_GLCAASE: 4-Hydroxyvoriconazole Glucuronide beta-glucuronidase | 4-Hydroxyvoriconazole Glucuronide + H2O => 4-Hydroxyvoriconazole + D-glucuronate + H+ | cytosol | - | 1116152.3.1450_56.peg | -
56DFURADH: Dihydrouracil Dehydrogenase (NADP) (5,6-dihydro-fluorouracil) | 5,6-Dihydro-5-fluorouracil + NADP+ <=> 5-Fluorouracil + H+ + NADPH | cytosol | - | 1116152.3.2186_36.peg | -
5OHFVSGLU_GLCAASE: 5-hydroxy-fluvastatin-glucuronide beta-glucuronidase | 5-hydroxy-fluvastatin-glucuronide + H2O => 5-hydroxy-fluvastatin + D-glucuronate | cytosol | - | 1116152.3.1450_56.peg | -
5OH_SULFP_GLC_GLCAASE: 5-Hydroxy-Sulfapyridine-O-Glucuronide beta-glucuronidase | 5-Hydroxy-Sulfapyridine-O-Glucuronide + H2O => 5-Hydroxy-Sulfapyridine + D-glucuronate + H+ | cytosol | - | 1116152.3.1450_56.peg | -
6BHGLZGLC_GLCAASE: 6-beta-OH-gliclazide-glucuronide beta-glucuronidase | 6-beta-OH-gliclazide-glucuronide + H2O => 6-beta-OH-gliclazide + D-glucuronate | cytosol | - | 1116152.3.1450_56.peg | -
6OHFVSGLU_GLCAASE: 6-hydroxy-fluvastatin-glucuronide beta-glucuronidase | 6-hydroxy-fluvastatin-glucuronide + H2O => 6-hydroxy-fluvastatin + D-glucuronate | cytosol | - | 1116152.3.1450_56.peg | -
7BHGLZ_GLCAASE: 7-beta-OH-gliclazide beta-glucuronidase | 7-beta-OH-gliclazide-glucuronide + H2O => 7-beta-OH-gliclazide + D-glucuronate | cytosol | - | 1116152.3.1450_56.peg | -
7OH_EFV_GLC_GLCAASE: 7-hydroxy-Efavirenz Glucuronide beta-glucuronidase | 7-hydroxy-Efavirenz Glucuronide + H2O => 7-hydroxy-Efavirenz + D-glucuronate + H+ | cytosol | - | 1116152.3.1450_56.peg | -
814DIOH_EFV_GLC_GLCAASE: 8 14-Dihydroxyefavirenz Glucuronide beta-glucuronidase | 8,14-Dihydroxyefavirenz Glucuronide + H2O => 8,14-Dihydroxyefavirenz + D-glucuronate + H+ | cytosol | - | 1116152.3.1450_56.peg | -
8OH_EFV_GLC_GLCAASE: 8-hydroxy-Efavirenz Glucuronide beta-glucuronidase | 8-hydroxy-Efavirenz Glucuronide + H2O => 8-hydroxy-Efavirenz + D-glucuronate + H+ | cytosol | - | 1116152.3.1450_56.peg | -
AC5ASAc: 5-aminosalicylic acid acetylation | 5-Aminosalicylic Acid (Mesalamine) + Acetyl-CoA => N-Acetyl-5-Aminosalicylic Acid + CoA | cytosol | - | 1116152.3.1325_48.peg | -
ACMPGLU_GLCAASE: Acetaminophen glucuronide beta-glucuronidase | Acetaminophen glucuronide + H2O => acetaminophen/ paracetamol + D-glucuronate | cytosol | - | 1116152.3.1450_56.peg | -
ACMP_GLC_GLCAASE: Acetaminophen Glucuronide beta-glucuronidase | Acetaminophen Glucuronide + H2O => acetaminophen/ paracetamol + D-glucuronate | cytosol | - | 1116152.3.1450_56.peg | -
AC_AMN_B_GLY_GLC_GLCAASE: Acetyl 4-Aminobenzoylglycine Glucuronide beta-glucuronidase | Acetyl 4-Aminobenzoylglycine Glucuronide + H2O => Acetyl 4-Aminobenzoylglycine + D-glucuronate | cytosol | - | 1116152.3.1450_56.peg | -
ALKP_R788epp: Glycerone Phosphate Phosphohydrolase (Fostamatinib), periplasmatic | O2 [periplasm] + R788 (Fostamatinib) [periplasm] => CO2 [periplasm] + H+ [cytosol] + phosphate [cytosol] + R406 [periplasm] | several | - | - | -
ALPZ_4OH_GLC_GLCAASE: 4-Hydroxyalprazolam Glucuronide beta-glucuronidase | 4-Hydroxyalprazolam Glucuronide + H2O => 4-Hydroxyalprazolam + D-glucuronate | cytosol | - | 1116152.3.1450_56.peg | -
ALPZ_AOH_GLC_GLCAASE: Alpha-Hydroxyalprazolam Glucuronide beta-glucuronidase | Alpha-Hydroxyalprazolam Glucuronide + H2O => Alpha-Hydroxyalprazolam + D-glucuronate | cytosol | - | 1116152.3.1450_56.peg | -
AM14_GLC_GLCAASE: Desmethylalfentanil Glucuronide (AM14 Glucuronide) beta-glucuronidase | Desmethylalfentanil Glucuronide (AM14 Glucuronide) + H2O => Desmethylalfentanil (AM14) + D-glucuronate + H+ | cytosol | - | 1116152.3.1450_56.peg | -
AM1CGLC_GLCAASE: AM1c-glucuronide (cyclosporine) beta-glucuronidase | AM1c-glucuronide (cyclosporine) + H2O => AM1c (cyclosporine) + D-glucuronate | cytosol | - | 1116152.3.1450_56.peg | -
AM5_GLC_GLCAASE: N-(4-Hydroxyphenyl)Propanamide Glucuronide (AM5 Glucuronide) beta-glucuronidase | N-(4-Hydroxyphenyl)Propanamide Glucuronide (AM5 Glucuronide) + H2O => N-(4-Hydroxyphenyl)Propanamide (AM5) + D-glucuronate + H+ | cytosol | - | 1116152.3.1450_56.peg | -
AM6_GLC_GLCAASE: Desmethylnoralfentanil Glucuronide (AM6 Glucuronide) beta-glucuronidase | Desmethylnoralfentanil Glucuronide (AM6 Glucuronide) + H2O => Desmethylnoralfentanil (AM6) + D-glucuronate + H+ | cytosol | - | 1116152.3.1450_56.peg | -
AMIO_C_GLC_GLCAASE: Carboxylamiodarone Glucuronide (M19) beta-glucuronidase | Carboxylamiodarone Glucuronide (M19) + H2O => Carboxylamiodarone (M12) + D-glucuronate + H+ | cytosol | - | 1116152.3.1450_56.peg | -
AMIO_GLC_GLCAASE: Amiodarone Glucuronide (M16) beta-glucuronidase | Amiodarone Glucuronide (M16) + H2O => Amiodarone + D-glucuronate + H+ | cytosol | - | 1116152.3.1450_56.peg | -
AMNTD_M6_GLC_GLCAASE: Amantadine M6 Glucuronide beta-glucuronidase | Amantadine M6 Glucuronide + H2O => Oxidation Product Of M3 M6 + D-glucuronate | cytosol | - | 1116152.3.1450_56.peg | -
AMN_B_GLY_GLC_GLCAASE: 4-Aminobenzoylglycine Glucuronide beta-glucuronidase | 4-Aminobenzoylglycine Glucuronide + H2O => 4-Aminobenzoylglycine + D-glucuronate | cytosol | - | 1116152.3.1450_56.peg | -
ATVACYLGLUC_GLCAASE: atorvastatin-acyl-glucuronide / G2 beta-glucuronidase | atorvastatin-acyl-glucuronide / G2 => atorvastatin-lactone + D-glucuronate | cytosol | - | 1116152.3.1450_56.peg | -
ATVETHGLUC_GLCAASE: atorvastatin-ether-glucuronide -G1 beta-glucuronidase | atorvastatin-ether-glucuronide -G1 + 2 H2O => atorvastatin-acid + 2 D-glucuronate | cytosol | - | 1116152.3.1450_56.peg | -
ATVLACGLUC_GLCAASE: atorvastatin-lactone-ether-glucuronide / G3 beta-glucuronidase | atorvastatin-lactone-ether-glucuronide / G3 + H2O => atorvastatin-lactone + D-glucuronate | cytosol | - | 1116152.3.1450_56.peg | -
BHPM_GLC_GLCAASE: Bis-(P-Hydroxy-Phenyl)-Pyridyl-2-Methane Glucuronide beta-glucuronidase | Bis-(P-Hydroxy-Phenyl)-Pyridyl-2-Methane Glucuronide + H2O => (Bis-(P-Hydroxyphenyl)-Pyridyl-2-Methane + D-glucuronate + H+ | cytosol | - | 1116152.3.1450_56.peg | -
BILR_M10_GLCAASE: BILR M10 beta-glucuronidase | BILR M10 + H2O => BILR 355 + D-glucuronate + H+ | cytosol | - | 1116152.3.1450_56.peg | -
BILR_M12_GLCAASE: BILR M12 beta-glucuronidase | BILR M12 + H2O => BILR M7 + D-glucuronate + H+ | cytosol | - | 1116152.3.1450_56.peg | -
BILR_M15_GLCAASE: BILR M15 beta-glucuronidase | BILR M15 + H2O => BILR M14 + D-glucuronate + H+ | cytosol | - | 1116152.3.1450_56.peg | -
BILR_M16_GLCAASE: BILR M16 beta-glucuronidase | BILR M16 + H2O => BILR 355 + D-glucuronate + H+ | cytosol | - | 1116152.3.1450_56.peg | -
BSN_GLC_GLCAASE: Bosentan Glucuronide beta-glucuronidase | Bosentan Glucuronide + H2O => Bosentan + D-glucuronate + H+ | cytosol | - | 1116152.3.1450_56.peg | -
BZ_GLC_GLCAASE: Benzoic Acid Glucuronide beta-glucuronidase | Benzoic Acid Glucuronide + H2O => benzoate + D-glucuronate + H+ | cytosol | - | 1116152.3.1450_56.peg | -
CAP_NRepp: Chloramphenicol Microbiota nitroreduction, periplasmatic | Chloramphenicol [periplasm] + H+ [cytosol] + NADPH [cytosol] <=> H2O [cytosol] + NADP+ [cytosol] + Nitrosochloramphenicol [periplasm] | several | - | - | -
CARIBUP_S_GLCAASE: S-carboxy ibuprofen beta-glucuronidase | S-carboxy ibuprofen glucuronide + H2O => S-carboxy ibuprofen + D-glucuronate + H+ | cytosol | - | 1116152.3.1450_56.peg | -
CBZ_GLC_GLCAASE: Carbamazepine Glucuronide beta-glucuronidase | Carbamazepine Glucuronide + H2O => Carbamazepine + D-glucuronate | cytosol | - | 1116152.3.1450_56.peg | -
CCOuqpp: Cytochrome Cbb3 oxidase (Ubiquinol), periplasmatic | 4 H+ [cytosol] + 0.5 O2 [cytosol] + Ubiquinol-8 [cytosol] => H2O [cytosol] + 4 H+ [periplasm] + Ubiquinone-8 [cytosol] | several | - | - | -
CD6168_GLC_GLCAASE: CD6168 Glucuronide beta-glucuronidase | CD6168 Glucuronide + H2O => CD6168 + D-glucuronate + 2 H+ | cytosol | - | 1116152.3.1450_56.peg | -
CHLPHNCL_GLC_GLCAASE: Chloramphenicol 3-Glucuronide beta-glucuronidase | Chloramphenicol 3-Glucuronide + H2O => Chloramphenicol + D-glucuronate | cytosol | - | 1116152.3.1450_56.peg | -
CLCXB_C_GLC_GLCAASE: Carboxycelecoxib Glucuronide beta-glucuronidase | Carboxycelecoxib Glucuronide + H2O => Carboxycelecoxib + D-glucuronate + H+ | cytosol | - | 1116152.3.1450_56.peg | -
CLCXB_GLC_GLCAASE: Celecoxib Glucuronide beta-glucuronidase | Celecoxib Glucuronide + H2O => Celecoxib + D-glucuronate | cytosol | - | 1116152.3.1450_56.peg | -
CLOBI_GLC_GLCAASE: Clopidogrel Acyl-Beta-D-Glucuronide beta-glucuronidase | Clopidogrel Acyl-Beta-D-Glucuronide + H2O => Clopidogrel Carboxylic Acid + D-glucuronate | cytosol | - | 1116152.3.1450_56.peg | -
CVM1GLUC_GLCAASE: cerivastatin-M1-glucuronide beta-glucuronidase | cerivastatin-M1-glucuronide + H2O => cerivastatin-M1 + D-glucuronate | cytosol | - | 1116152.3.1450_56.peg | -
CVM23GLUC_GLCAASE: cerivastatin-M23-glucuronide beta-glucuronidase | cerivastatin-M23-glucuronide + H2O => cerivastatin-M23 + D-glucuronate | cytosol | - | 1116152.3.1450_56.peg | -
CZP_NRepp: Clonazepam Microbiota nitroreduction, periplasmatic | Clonazepam [periplasm] + 3 H+ [cytosol] + 3 NADPH [cytosol] <=> 7-Aminoclonazepam [periplasm] + 2 H2O [cytosol] + 3 NADP+ [cytosol] | several | - | - | -
DAA_GLC_GLCAASE: Deaminated Amiodarone Glucuronide (M14) beta-glucuronidase | Deaminated Amiodarone Glucuronide (M14) + H2O => Deaminated Amiodarone (M5) + D-glucuronate | cytosol | - | 1116152.3.1450_56.peg | -
DCF_GLC_GLCAASE: Diclofenac Acyl Glucuronide beta-glucuronidase | Diclofenac Acyl Glucuronide + H2O => Diclofenac + D-glucuronate + H+ | cytosol | - | 1116152.3.1450_56.peg | -
DDEA_GLC_GLCAASE: Di-N-Desethylamiodarone Glucuronide Conjugate (DDEA_Glc) beta-glucuronidase | Di-N-Desethylamiodarone Glucuronide Conjugate (DDEA_Glc) + H2O => Di-N-Desethylamiodarone (DDEA) + D-glucuronate | cytosol | - | 1116152.3.1450_56.peg | -
DES_ASTZL_GLC_GLCAASE: Desmethylastemozole Glucuronide beta-glucuronidase | Desmethylastemozole Glucuronide + H2O => Desmethylastemizole + D-glucuronate | cytosol | - | 1116152.3.1450_56.peg | -
DIGOXIN_GLC_GLCAASE: Digoxin 16-Glucuronide beta-glucuronidase | Digoxin 16-Glucuronide + H2O => Digoxin + D-glucuronate + H+ | cytosol | - | 1116152.3.1450_56.peg | -
DLB_GLC_GLCAASE: Deleobuvir Glucuronide beta-glucuronidase | Deleobuvir Glucuronide + H2O => Deleobuvir + D-glucuronate + 2 H+ | cytosol | - | 1116152.3.1450_56.peg | -
DNPZ_M11_GLCAASE: Donepezil Metabolite M11 beta-glucuronidase | Donepezil Metabolite M11 + H2O => 6-O-Desmethyldonepezil + D-glucuronate | cytosol | - | 1116152.3.1450_56.peg | -
DNPZ_M12_GLCAASE: Donepezil Metabolite M12 beta-glucuronidase | Donepezil Metabolite M12 + H2O => 5-O-Desmethyl Donepezil + D-glucuronate | cytosol | - | 1116152.3.1450_56.peg | -
DNPZ_M13_GLCAASE: Donepezil Metabolite M13 beta-glucuronidase | Donepezil Metabolite M13 + H2O => Donepezil Metabolite M9 + D-glucuronate | cytosol | - | 1116152.3.1450_56.peg | -
DNPZ_M14_GLCAASE: Donepezil Metabolite M14 beta-glucuronidase | Donepezil Metabolite M14 + H2O => Donepezil Metabolite M9 + D-glucuronate | cytosol | - | 1116152.3.1450_56.peg | -
DOH_ETR_GLC_GLCAASE: Etravarine Dihydroxylated Glucuronide beta-glucuronidase | Etravarine Dihydroxylated Glucuronide + H2O => Etravarine Dihydroxylated (M4, M5, M6) + D-glucuronate + H+ | cytosol | - | 1116152.3.1450_56.peg | -
DOH_VCZ_GLC_GLCAASE: Dihydroxyvoriconazole Glucuronide beta-glucuronidase | Dihydroxyvoriconazole Glucuronide + H2O => Dihydroxyvoriconazole + D-glucuronate + H+ | cytosol | - | 1116152.3.1450_56.peg | -
DXO_GLC_GLCAASE: Dextrorphan O-Glucuronide beta-glucuronidase | Dextrorphan O-Glucuronide + H2O => Dextrorphan + D-glucuronate + H+ | cytosol | - | 1116152.3.1450_56.peg | -
EFV_GLC_GLCAASE: Efavirenz Glucuronide beta-glucuronidase | Efavirenz Glucuronide + H2O => Efavirenz + D-glucuronate + H+ | cytosol | - | 1116152.3.1450_56.peg | -
ELTR_GLC_GLCAASE: Eltrombopag Glucuronide (M2) beta-glucuronidase | Eltrombopag Glucuronide (M2) + H2O => Eltrombopag + D-glucuronate + H+ | cytosol | - | 1116152.3.1450_56.peg | -
ELTR_M4_GLCAASE: Eltrombopag M4 (Glucuronide Conjugate) beta-glucuronidase | Eltrombopag M4 (Glucuronide Conjugate) + H2O => D-glucuronate + H+ + Sb_Y (Intermediate Of M4) | cytosol | - | 1116152.3.1450_56.peg | -
ESTRADIOLGLC_GLCAASE: Estradiol-17-glucuronide beta-glucuronidase | 17beta-estradiol 3-glucosiduronic acid + H2O => Estradiol c + D-glucuronate + H+ | cytosol | - | 1116152.3.1450_56.peg | -
ESTRIOLGLC_GLCAASE: Estriol-16-glucuronide beta-glucuronidase | 16-Glucuronide-estriol + H2O => Estriol c + D-glucuronate + H+ | cytosol | - | 1116152.3.1450_56.peg | -
ESTRONEGLC_GLCAASE: Estrone-3-glucuronide beta-glucuronidase | estrone 3-glucosiduronic acid + H2O => Estrone cytosol + D-glucuronate + H+ | cytosol | - | 1116152.3.1450_56.peg | -
EZTMB_GLC_GLCAASE: Ezetimibe Glucuronide beta-glucuronidase | Ezetimibe Glucuronide + H2O => Ezetimibe + D-glucuronate | cytosol | - | 1116152.3.1450_56.peg | -
FCSND: Cytosine Deaminase (5-Fluorocytosine) | 5-Fluorocytosine + H2O + H+ => 5-Fluorouracil + Ammonium | cytosol | - | 1116152.3.1153.peg | -
FCSNDepp: Cytosine Deaminase (5-Fluorocytosine), periplasmatic | 5-Fluorocytosine + H2O + H+ => 5-Fluorouracil + Ammonium | periplasm | - | - | -
FVSGLUC_GLCAASE: fluvstatin-glucuronide beta-glucuronidase | fluvstatin-glucuronide + H2O => fluvastatin + D-glucuronate | cytosol | - | 1116152.3.1450_56.peg | -
FVSTETGLU_GLCAASE: des-isopropyl-dihydro-fluvastatin-tetranor-glucuronide beta-glucuronidase | des-isopropyl-dihydro-fluvastatin-tetranor-glucuronide + H2O => des-isopropyl-dihydro-fluvastatin-tetranor + D-glucuronate | cytosol | - | 1116152.3.1450_56.peg | -
GLTMN_GLC_GLCAASE: Galantamine Glucuronide beta-glucuronidase | Galantamine Glucuronide + H2O => D-glucuronate + Galantamine | cytosol | - | 1116152.3.1450_56.peg | -
GMFL_GLC_GLCAASE: Gemfibrozil 1-O-Beta-Glucuronide beta-glucuronidase | Gemfibrozil 1-O-Beta-Glucuronide + H2O => D-glucuronate + Gemfibrozil + H+ | cytosol | - | 1116152.3.1450_56.peg | -
GMFL_MIII_GLC_GLCAASE: M3 Glucuronide beta-glucuronidase | M3 Glucuronide + H2O => D-glucuronate + Gemfibrozil M3 (Benzoic Acid Metabolite) + H+ | cytosol | - | 1116152.3.1450_56.peg | -
GMFL_MII_GLC_GLCAASE: M2 Glucuronide beta-glucuronidase | M2 Glucuronide + H2O => D-glucuronate + Gemfibrozil M2 (Benzyl Alcohol Metabolite) + H+ | cytosol | - | 1116152.3.1450_56.peg | -
GMFL_MI_GLC_GLCAASE: M1 Glucuronide beta-glucuronidase | M1 Glucuronide + H2O => D-glucuronate + Gemfibrozil M1 (4-Ring Hydroxylated Metabolite) + H+ | cytosol | - | 1116152.3.1450_56.peg | -
GTACMP_GLCAASE: glucuronide-thiomethyl-acetaminophen conjugate beta-glucuronidase | glucuronide-thiomethyl-acetaminophen conjugate + H2O => D-glucuronate + thiomethyl-conjugate-acetaminophen | cytosol | - | 1116152.3.1450_56.peg | -
HKtpp: H+/K+ Gastric/Non-Gastric P-ATPase And ABC ATPase, periplasmatic | ATP [cytosol] + H2O [cytosol] + potassium [periplasm] => ADP [cytosol] + H+ [periplasm] + potassium [cytosol] + phosphate [cytosol] | several | 3.6.3.10, 3.6.3.12 | - | -
HST_37_DIGLC_GLCAASE: Hesperetin 3 7-Diglucuronide beta-glucuronidase | H2O + Hesperetin 3,7-Diglucuronide => D-glucuronate + Hesperetin 7-O-Glucuronide (Aglycone Of Hesperidin) | cytosol | - | 1116152.3.1450_56.peg | -
HST_7_GLC_GLCAASE: Hesperetin 7-O-Glucuronide (Aglycone Of Hesperidin) beta-glucuronidase | H2O + Hesperetin 7-O-Glucuronide (Aglycone Of Hesperidin) => D-glucuronate + Hesperetin | cytosol | - | 1116152.3.1450_56.peg | -
HST_37_DIGLC_GLCAASE2: Hesperetin 3 7-Diglucuronide beta-glucuronidase | H2O + Hesperetin 3,7-Diglucuronide => D-glucuronate + Hesperetin 3-O-Glucuronide (Aglycone Of Hesperidin) | cytosol | - | 1116152.3.1450_56.peg | -
HST_3_GLC_GLCAASE: Hesperetin 3-O-Glucuronide (Aglycone Of Hesperidin) beta-glucuronidase | H2O + Hesperetin 3-O-Glucuronide (Aglycone Of Hesperidin) => D-glucuronate + Hesperetin | cytosol | - | 1116152.3.1450_56.peg | -
HST_3GLC_7S_GLCAASE: Hesperetin 3-O-Glucuronide 7-Sulfate beta-glucuronidase | H2O + Hesperetin 3-O-Glucuronide 7-Sulfate => D-glucuronate + H+ + Hesperetin 7-O-Sulfate | cytosol | - | 1116152.3.1450_56.peg | -
HST_7GLC_3S_GLCAASE: Hesperetin 7-O-Glucuronide 3-Sulfate beta-glucuronidase | H2O + Hesperetin 7-O-Glucuronide 3-Sulfate => D-glucuronate + H+ + Hesperetin 3-O-Sulfate | cytosol | - | 1116152.3.1450_56.peg | -
IBUPGLUC_GLCAASE: ibuprofen acyl glucuronide beta-glucuronidase | H2O + ibuprofen acyl glucuronide => D-glucuronate + H+ + ibuprofen-S | cytosol | - | 1116152.3.1450_56.peg | -
IMN_GLC_GLCAASE: Indomethacin Glucuronide beta-glucuronidase | H2O + Indomethacin Glucuronide => D-glucuronate + H+ + Indomethacin | cytosol | - | 1116152.3.1450_56.peg | -
INV_M1_GLCAASE: Indanyl Glucuronide M1 beta-glucuronidase | H2O + Indanyl Glucuronide M1 => D-glucuronate + H+ + Indinavir | cytosol | - | 1116152.3.1450_56.peg | -
ISNZDAc: 5-aminosalicylic acid acetylation | Acetyl-CoA + Isoniazid <=> N-Acetylisoniazid + CoA | cytosol | - | 1116152.3.1325_48.peg | -
ISOSORBIDE_5MN_GLC_GLCAASE: Isosorbide 5-Mononitrate 2-Beta-D-Glucuronide beta-glucuronidase | H2O + Isosorbide 5-Mononitrate 2-Beta-D-Glucuronide => D-glucuronate + Isosorbide 5-Mononitrate | cytosol | - | 1116152.3.1450_56.peg | -
KPROFEN_GLC_GLCAASE: Ketoprofen Glucuronide beta-glucuronidase | H2O + Ketoprofen Glucuronide => D-glucuronate + H+ + Ketoprofen (2-(3-Benzoylphenyl)Propionic Acid) | cytosol | - | 1116152.3.1450_56.peg | -
LSTN1GLUC_GLCAASE: Losartan-N1-glucuronide beta-glucuronidase | H2O + Losartan-N1-glucuronide => D-glucuronate + H+ + Losartan | cytosol | - | 1116152.3.1450_56.peg | -
LSTNM4_GLCAASE: Losartan-M4 (glucuronide derivative) beta-glucuronidase | H2O + Losartan-M4 (glucuronide derivative) => D-glucuronate + H+ + Losartan-E3174/ losartan-M6 | cytosol | - | 1116152.3.1450_56.peg | -
LSTNM7_GLCAASE: Losartan-N2-glucuronide / Losartan-M7 beta-glucuronidase | H2O + Losartan-N2-glucuronide / Losartan-M7 => D-glucuronate + H+ + Losartan | cytosol | - | 1116152.3.1450_56.peg | -
MDZGLC_GLCAASE: Midazolam-glucuronide beta-glucuronidase | H2O + Midazolam-Glucuronide => D-glucuronate + H+ + Midazolam | cytosol | - | 1116152.3.1450_56.peg | -
MDZ_GLC_GLCAASE: Midazolam Glucuronide beta-glucuronidase | H2O + Midazolam Glucuronide => D-glucuronate + Midazolam | cytosol | - | 1116152.3.1450_56.peg | -
MISO_GLC_GLCAASE: Misonidazole Glucuronide beta-glucuronidase | H2O + Misonidazole Glucuronide => D-glucuronate + Misonidazole | cytosol | - | 1116152.3.1450_56.peg | -
MRPHN_3GLC_GLCAASE: Morphine 3-Glucuronide beta-glucuronidase | H2O + Morphine 3-Glucuronide => D-glucuronate + H+ + Morphine | cytosol | - | 1116152.3.1450_56.peg | -
MRPHN_6GLC_GLCAASE: Morphine 6-Glucuronide beta-glucuronidase | H2O + Morphine 6-Glucuronide => D-glucuronate + H+ + Morphine | cytosol | - | 1116152.3.1450_56.peg | -
MTZ_GLC_GLCAASE: Metronidazole Beta-D-Glucuronide beta-glucuronidase | H2O + Metronidazole Beta-D-Glucuronide => D-glucuronate + Metronidazole | cytosol | - | 1116152.3.1450_56.peg | -
NSLDP_M5_GLC_GLCAASE: Nisoldipine (M5) Glucuronide beta-glucuronidase | H2O + Nisoldipine (M5) Glucuronide => D-glucuronate + H+ + Nisoldipine (M5) | cytosol | - | 1116152.3.1450_56.peg | -
NVERP_GLC_GLCAASE: Norverapamil Glucuronide beta-glucuronidase | H2O + H+ + Norverapamil Glucuronide => D-glucuronate + Norverapamil | cytosol | - | 1116152.3.1450_56.peg | -
NVERPtepp: beta-glucuronidase reaction product export Norverapamil, periplasmatic | Norverapamil [cytosol] => Norverapamil [periplasm] | several | - | - | -
NZP_NRepp: Nitrazepam Microbiota nitroreduction, periplasmatic | 3 H+ [periplasm] + 3 NADPH [cytosol] + Nitrazepam, Benzalin, Neozepam [periplasm] <=> 7-Amino Nitrozepam [periplasm] + 2 H2O [periplasm] + 3 NADP+ [cytosol] | several | - | - | -
N_OH_PHTN_GLC_GLCAASE: N-Hydroxylated Phenacetin Glucuronide beta-glucuronidase | N-Hydroxylated Phenacetin Glucuronide + H2O => N-Hydroxylated Phenacetin + D-glucuronate | cytosol | - | 1116152.3.1450_56.peg | -
ODSM_EGLTMN_GLC_GLCAASE: O-Desmethylepigalantamine Glucuronide beta-glucuronidase | H2O + O-Desmethylepigalantamine Glucuronide => D-glucuronate + O-Desmethylepigalantamine | cytosol | - | 1116152.3.1450_56.peg | -
ODSM_GLTMN_GLC_GLCAASE: O-Desmethylgalantamine Glucuronide beta-glucuronidase | H2O + O-Desmethylgalantamine Glucuronide => D-glucuronate + O-Desmethylgalantamine | cytosol | - | 1116152.3.1450_56.peg | -
OH_ETR_GLC_GLCAASE: Etravarine Monohydroxylated Glucuronide (M7) beta-glucuronidase | H2O + Etravarine Monohydroxylated Glucuronide (M7) => D-glucuronate + H+ + Etravarine Monohydroxylated (M1, M2, M3) | cytosol | - | 1116152.3.1450_56.peg | -
OH_PBL_GLC_GLCAASE: Phenobarbital O-Glucuronide beta-glucuronidase | H2O + Phenobarbital O-Glucuronide => D-glucuronate + P-Hydroxyphenobarbital | cytosol | - | 1116152.3.1450_56.peg | -
PHPPA_GLC_GLCAASE: 3-(3-Hydroxyphenyl)Propionate Glucuronide beta-glucuronidase | H2O + 3-(3-Hydroxyphenyl)Propionate Glucuronide => D-glucuronate + p-hydroxyphenylpropionic acid | cytosol | - | 1116152.3.1450_56.peg | -
PHTN_GLC_GLCAASE: Phenacetin Glucuronide beta-glucuronidase | H2O + Phenacetin Glucuronide => N-Hydroxylated Phenacetin + D-glucuronate | cytosol | - | 1116152.3.1450_56.peg | -
PROB_GLC_GLCAASE: Probenecid Acyl Beta-D-Glucuronide beta-glucuronidase | H2O + Probenecid Acyl Beta-D-Glucuronide => D-glucuronate + H+ + Probenecid | cytosol | - | 1116152.3.1450_56.peg | -
PRONT_GLC_GLCAASE: Prontosil Glucuronide beta-glucuronidase | H2O + Prontosil Glucuronide => D-glucuronate + Prontosil | cytosol | - | 1116152.3.1450_56.peg | -
PROPL_GLC_GLCAASE: Propranolol Glucuronide beta-glucuronidase | H2O + Propranolol Glucuronide => D-glucuronate + Propranolol | cytosol | - | 1116152.3.1450_56.peg | -
PRX_MII_GLC_GLCAASE: Paroxetine Mii Glucuronide beta-glucuronidase | H2O + Paroxetine Mii Glucuronide => D-glucuronate + H+ + Paroxetine Mii | cytosol | - | 1116152.3.1450_56.peg | -
PRX_MI_GLC_GLCAASE: Paroxetine Mi Glucuronide beta-glucuronidase | H2O + Paroxetine Mi Glucuronide => D-glucuronate + H+ + Paroxetine Mi | cytosol | - | 1116152.3.1450_56.peg | -
PTVSTGLUC_GLCAASE: pitavastatin-glucuronide beta-glucuronidase | 2 H2O + pitavastatin-glucuronide => 2 D-glucuronate + 2 H+ + pitavastatin | cytosol | - | 1116152.3.1450_56.peg | -
PVSGLUC_GLCAASE: pravastatin glucuronide beta-glucuronidase | H2O + pravastatin glucuronide => D-glucuronate + pravastatin | cytosol | - | 1116152.3.1450_56.peg | -
R406_GLC_GLCAASE: Lactam N-Glucuronide Of R406 beta-glucuronidase | H2O + Lactam N-Glucuronide Of R406 => D-glucuronate + H+ + R406 | cytosol | - | 1116152.3.1450_56.peg | -
R529_GLC_GLCAASE: Glucuronide R529 beta-glucuronidase | H2O + Glucuronide R529 => D-glucuronate + H+ + R529 | cytosol | - | 1116152.3.1450_56.peg | -
REGFNB_GLC_GLCAASE: Regorafenib-glucuronide beta-glucuronidase | H2O + regorafenib-N-ß-glucuronide => D-glucuronate + H+ + Regorafenib | cytosol | - | 1116152.3.1450_56.peg | -
REP_GLC_GLCAASE: Repaglinide Acyl-Beta-D-Glucuronide beta-glucuronidase | H2O + Repaglinide Acyl-Beta-D-Glucuronide => D-glucuronate + H+ + Repaglinide | cytosol | - | 1116152.3.1450_56.peg | -
RPN_104557_CB_GLC_GLCAASE: SKF 104557 Carbamyl Glucuronide beta-glucuronidase | H2O + SKF 104557 Carbamyl Glucuronide => CO2 + D-glucuronate + H+ + SKF 104557 (N-Despropyl Ropinirole) | cytosol | - | 1116152.3.1450_56.peg | -
RPN_96990_GLC_GLCAASE: SKF 96990 Glucuronide beta-glucuronidase | H2O + SKF 96990 Glucuronide => D-glucuronate + SKF 96990 | cytosol | - | 1116152.3.1450_56.peg | -
RPN_OH_GLC_GLCAASE: SKF 89124 Glucuronide beta-glucuronidase | H2O + SKF 89124 Glucuronide => D-glucuronate + Hydroxy Ropinirole | cytosol | - | 1116152.3.1450_56.peg | -
RSVGLUC_GLCAASE: rosuvastatin-glucuronide beta-glucuronidase | 2 H2O + rosuvastatin-glucuronide => 2 D-glucuronate + 2 H+ + rosuvastatin | cytosol | - | 1116152.3.1450_56.peg | -
R_6OH_WARF_GLC_GLCAASE: R-6-Hydroxywarfarin Glucuronate beta-glucuronidase | R-6-Hydroxywarfarin Glucuronate + H2O => R-6-Hydroxywarfarin + D-glucuronate + 2 H+ | cytosol | - | 1116152.3.1450_56.peg | -
R_7OH_WARF_GLC_GLCAASE: R-7-Hydroxy Warfarin Glucuronate beta-glucuronidase | R-7-Hydroxy Warfarin Glucuronate + H2O => R-7-Hydroxywarfarin + D-glucuronate + 2 H+ | cytosol | - | 1116152.3.1450_56.peg | -
R_8OH_WARF_GLC_GLCAASE: R-8-Hydroxywarfarin Glucuronate beta-glucuronidase | R-8-Hydroxywarfarin Glucuronate + H2O => R-8-Hydroxywarfarin + D-glucuronate + 2 H+ | cytosol | - | 1116152.3.1450_56.peg | -
SCH_488128_GLCAASE: SCH 488128 beta-glucuronidase | H2O + SCH 488128 => Ezetimibe + D-glucuronate | cytosol | - | 1116152.3.1450_56.peg | -
SCH_57871_GLC_GLCAASE: SCH 57871 Glucuronide beta-glucuronidase | H2O + SCH 57871 Glucuronide => D-glucuronate + SCH 57871 | cytosol | - | 1116152.3.1450_56.peg | -
SELRdmqpp: Selenate reductase (2-demethylmenaquinone), periplasmatic | 2-Demethylmenaquinol 8 [cytosol] + selenate [periplasm] => 2-Demethylmenaquinone 8 [cytosol] + H2O [periplasm] + selenite [periplasm] | several | - | - | -
SELRmqpp: Selenate reductase (Menaquinol), periplasmatic | Menaquinol 8 [cytosol] + selenate [periplasm] => H2O [periplasm] + Menaquinone 8 [cytosol] + selenite [periplasm] | several | - | - | -
SFND_1689_GLC_GLCAASE: Nw 1689 Acyl Glucuronide beta-glucuronidase | H2O + Nw 1689 Acyl Glucuronide => D-glucuronate + H+ + Nw 1689 (N-Dealkylated Safinamide) | cytosol | - | 1116152.3.1450_56.peg | -
SFTZ_GLC_GLCAASE: Sulfathiazole Glucuronide beta-glucuronidase | H2O + Sulfathiazole Glucuronide => D-glucuronate + Sulfathiazole | cytosol | - | 1116152.3.1450_56.peg | -
SIMVGLUC_GLCAASE: simvastatin-acyl-glucuronide beta-glucuronidase | H2O + simvastatin-acyl-glucuronide => D-glucuronate + H+ + simvastatin dihydroxy acid form | cytosol | - | 1116152.3.1450_56.peg | -
SMAP_GLC_GLCAASE: 2-Sulfamoylacetylphenol Glucuronide beta-glucuronidase | H2O + 2-Sulfamoylacetylphenol Glucuronide => D-glucuronate + H+ + 2-Sulfamoylacetylphenol | cytosol | - | 1116152.3.1450_56.peg | -
SN38G_GLCAASE: SN38 glucuronide beta-glucuronidase | H2O + SN38 glucuronide => D-glucuronate + H+ + SN-38 | cytosol | - | 1116152.3.1450_56.peg | -
SPZ_GLC_GLCAASE: Sulfinpyrazone Glucuronide beta-glucuronidase | H2O + Sulfinpyrazone Glucuronide => D-glucuronate + Sulfinpyrazone | cytosol | - | 1116152.3.1450_56.peg | -
SPZ_SFN_GLC_GLCAASE: Sulfinpyrazone Sulfone Glucuronide beta-glucuronidase | H2O + Sulfinpyrazone Sulfone Glucuronide => D-glucuronate + Sulfinpyrazone Sulfone | cytosol | - | 1116152.3.1450_56.peg | -
STG_M3_GLCAASE: Sitagliptin M3 (Ether Glucuronide Conjugate Of A Hydroxylated Derivative) beta-glucuronidase | H2O + Sitagliptin M3 (Ether Glucuronide Conjugate Of A Hydroxylated Derivative) => D-glucuronate + Sitagliptin | cytosol | - | 1116152.3.1450_56.peg | -
STG_M4_GLCAASE: Sitagliptin M4 (N-Carbomyl Glucuronide Conjugate) beta-glucuronidase | H2O + H+ + Sitagliptin M4 (N-Carbomyl Glucuronide Conjugate) => CO2 + D-glucuronate + Sitagliptin | cytosol | - | 1116152.3.1450_56.peg | -
S_4OH_WARF_GLC_GLCAASE: S-4-Hydroxywarfarin Glucuronate beta-glucuronidase | S-4-Hydroxywarfarin Glucuronate + H2O => S-4-Hydroxywarfarin + D-glucuronate + 2 H+ | cytosol | - | 1116152.3.1450_56.peg | -
S_6OH_WARF_GLC_GLCAASE: S-6-Hydroxywarfarin Glucuronate beta-glucuronidase | S-6-Hydroxywarfarin Glucuronate + H2O => S-6-Hydroxywarfarin + D-glucuronate + 2 H+ | cytosol | - | 1116152.3.1450_56.peg | -
TAT_GLCAASE: N-(2-Methyl-3-Chlorophenyl)-Anthranilic Acid beta-glucuronidase | H2O + N-(2-Methyl-3-Chlorophenyl)-Anthranilic Acid => D-glucuronate + H+ + Tolfenamic Acid | cytosol | - | 1116152.3.1450_56.peg | -
TGZ_GLC_GLCAASE: Troglitazone Glucuronide beta-glucuronidase | H2O + Troglitazone Glucuronide => D-glucuronate + Troglitazone | cytosol | - | 1116152.3.1450_56.peg | -
THD2pp: NAD(P) transhydrogenase, periplasmatic | 2 H+ [periplasm] + NADH [cytosol] + NADP+ [cytosol] => 2 H+ [cytosol] + NAD+ [cytosol] + NADPH [cytosol] | several | 1.6.1.1 | - | -
TLF_A_M1_GLCAASE: N-(2-Hydroxymethyl-3-Chlorophenyl)-Anthranilic Acid beta-glucuronidase | H2O + N-(2-Hydroxymethyl-3-Chlorophenyl)-Anthranilic Acid => D-glucuronate + H+ + Tolfenamic Acid 2 | cytosol | - | 1116152.3.1450_56.peg | -
TLF_A_M2_GLCAASE: N-(2-Hydroxymethyl-3-Chloro-4-Hydroxyphenyl)-Anthranilic Acid beta-glucuronidase | H2O + N-(2-Hydroxymethyl-3-Chloro-4-Hydroxyphenyl)-Anthranilic Acid => D-glucuronate + H+ + Tolfenamic Acid 2A | cytosol | - | 1116152.3.1450_56.peg | -
TLF_A_M3_GLCAASE: N-(2-Formyl-3-Chlorophenyl) Anthranilic Acid beta-glucuronidase | H2O + N-(2-Formyl-3-Chlorophenyl) Anthranilic Acid => D-glucuronate + H+ + Tolfenamic Acid 3 | cytosol | - | 1116152.3.1450_56.peg | -
TLF_A_M4A_GLCAASE: Tolfenamic Acid M4A beta-glucuronidase | H2O + Tolfenamic Acid M4A => D-glucuronate + H+ + Tolfenamic Acid 1A | cytosol | - | 1116152.3.1450_56.peg | -
TLF_A_M4_GLCAASE: N-(2-Methyl-3- Chloro-4-Hydroxyphenyl)-Anthranilic Acid beta-glucuronidase | H2O + N-(2-Methyl-3- Chloro-4-Hydroxyphenyl)-Anthranilic Acid => D-glucuronate + H+ + Tolfenamic Acid 1A | cytosol | - | 1116152.3.1450_56.peg | -
TLF_A_M5A_GLCAASE: Tolfenamic Acid M5A beta-glucuronidase | H2O + Tolfenamic Acid M5A => D-glucuronate + Tolfenamic Acid 1B | cytosol | - | 1116152.3.1450_56.peg | -
TLF_A_M5B_GLCAASE: Tolfenamic Acid M5B beta-glucuronidase | H2O + Tolfenamic Acid M5B => D-glucuronate + N-(2-Methyl-3-Chloro-5-Hydroxyphenyl)-Anthranilic Acid | cytosol | - | 1116152.3.1450_56.peg | -
TLF_A_M5_GLCAASE: N-(2-Methyl-3-Chloro-5-Hydroxyphenyl)-Anthranilic Acid beta-glucuronidase | H2O + N-(2-Methyl-3-Chloro-5-Hydroxyphenyl)-Anthranilic Acid => D-glucuronate + H+ + Tolfenamic Acid 1B | cytosol | - | 1116152.3.1450_56.peg | -
TLF_A_M6_GLCAASE: N-(2-Carboxy-3-Chlorophenyl)-Anthranilic Acid beta-glucuronidase | H2O + N-(2-Carboxy-3-Chlorophenyl)-Anthranilic Acid => D-glucuronate + H+ + Tolfenamic Acid 4 | cytosol | - | 1116152.3.1450_56.peg | -
TLF_A_M9_GLCAASE: N-(2-Methyl-3-Chloro-4-Metoxyphenyl)-Anthranilic Acid beta-glucuronidase | H2O + N-(2-Methyl-3-Chloro-4-Metoxyphenyl)-Anthranilic Acid => D-glucuronate + H+ + Tolfenamic Acid 1X | cytosol | - | 1116152.3.1450_56.peg | -
TLMS_GLC_GLCAASE: Telmisartan Glucuronide beta-glucuronidase | H2O + Telmisartan Glucuronide => D-glucuronate + H+ + Telmisartan | cytosol | - | 1116152.3.1450_56.peg | -
TOLCP_AC_GLC_GLCAASE: Tolcapone N-Acetyl Amino Glucuronide beta-glucuronidase | H2O + Tolcapone N-Acetyl Amino Glucuronide => D-glucuronate + Tolcapone N-Acetyl Amino Metabolite | cytosol | - | 1116152.3.1450_56.peg | -
TOLCP_AM_GLC_GLCAASE: Tolcapone Amine Glucuronide beta-glucuronidase | H2O + Tolcapone Amine Glucuronide => D-glucuronate + Tolcapone Amine Derivative | cytosol | - | 1116152.3.1450_56.peg | -
TOLCP_GLC_GLCAASE: Tolcapone 3-Beta-D-Glucuronide beta-glucuronidase | H2O + Tolcapone 3-Beta-D-Glucuronide => D-glucuronate + Tolcapone | cytosol | - | 1116152.3.1450_56.peg | -
TPNO_1GLC_4G_GLCAASE: Tempol 1-O-Glucuronide And 4-O-Glucoside beta-glucuronidase | H2O + Tempol 1-O-Glucuronide And 4-O-Glucoside => D-glucuronate + H+ + Tempol 4-O-Glucoside | cytosol | - | 1116152.3.1450_56.peg | -
TPNO_4GLC_GLCAASE: Tempol 4-O-Glucuronide beta-glucuronidase | H2O + Tempol 4-O-Glucuronide => D-glucuronate + H+ + Tempol Hydroxylamine | cytosol | - | 1116152.3.1450_56.peg | -
TSACMGLUC_GLCAASE: thiomethyl-sulphoxide-acetaminophen-glucuronide beta-glucuronidase | H2O + thiomethyl-sulphoxide-acetaminophen-glucuronide => D-glucuronate + thiomethyl-sulphoxide-conjugate-acetaminophen | cytosol | - | 1116152.3.1450_56.peg | -
ELTR_M3_GLCAASE: Eltrombopag M3 (Glucuronide Conjugate) beta-glucuronidase | 2 S-Adenosyl-L-homocysteine + Eltrombopag M3 (Glucuronide Conjugate) + 4 H+ + 2 NADH => 2 S-Adenosyl-L-methionine + D-glucuronate + 2 NAD+ + Sb-611855 (Intermediate Of M3) | cytosol | - | 1116152.3.1450_56.peg | -
GLC3MEACP_GLCAASE: glucuronide-conjugate of 3-methoxy-acetaminophen beta-glucuronidase | S-Adenosyl-L-methionine + glucuronide-conjugate of 3-methoxy-acetaminophen + H2O => 3-methoxy-acetaminophen + S-Adenosyl-L-homocysteine + D-glucuronate + H+ | cytosol | - | 1116152.3.1450_56.peg | -